Nucleotide metabolism - Spiroplasma mirum ATCC 29335 SMCA
KEGG pathway smia01232
Organism: Spiroplasma mirum ATCC 29335 SMCA (Prokaryotes > Bacteria > Mycoplasmatota > Spiroplasma)
Genes are placed on KEGG's reference pathway by orthology. The organism may not use every step.
Class: Pathway map

Guanine ribonucleotide biosynthesis, IMP => GDP,GTP (module M00050, partly present)
1) IMP => Xanthosine 5'-phosphate. IMP + NAD+ + H2O <=> Xanthosine 5'-phosphate + NADH + H+ (R01130, EC 1.1.1.205). Catalysed by IMP dehydrogenase: P344_07145.
2) Xanthosine 5'-phosphate => GMP. ATP + Xanthosine 5'-phosphate + Ammonia <=> AMP + Diphosphate + GMP (R01230, EC 6.3.5.2). Catalysed by GMP synthase (glutamine-hydrolysing): P344_05905. Alternatively: ATP + Xanthosine 5'-phosphate + L-Glutamine + H2O <=> AMP + Diphosphate + GMP + L-Glutamate (R01231, EC 6.3.5.2). Catalysed by GMP synthase (glutamine-hydrolysing): P344_05905.
3) GMP <=> GDP. ATP + GMP <=> ADP + GDP (R00332, EC 2.7.4.8). Catalysed by guanylate kinase: P344_05225.
4) GDP <=> GTP. Reaction R00330. No gene is listed for this step.

Deoxyribonucleotide biosynthesis, ADP/GDP/CDP/UDP => dATP/dGTP/dCTP/dUTP (module M00053, partly present)
1) ADP => dADP. dADP + Thioredoxin disulfide + H2O <=> Thioredoxin + ADP (R02017, EC 1.17.4.1). Catalysed by ribonucleoside-diphosphate reductase alpha chain: P344_02225, P344_04435; ribonucleoside-diphosphate reductase beta chain: P344_04445.
2) dADP <=> dATP. Reaction R01137. No gene is listed for this step.
3) New starting compound: GDP => dGDP. dGDP + Thioredoxin disulfide + H2O <=> GDP + Thioredoxin (R02019, EC 1.17.4.1). Catalysed by ribonucleoside-diphosphate reductase alpha chain: P344_02225, P344_04435; ribonucleoside-diphosphate reductase beta chain: P344_04445.
4) dGDP <=> dGTP. Reaction R01857. No gene is listed for this step.
5) New starting compound: CDP => dCDP. dCDP + Thioredoxin disulfide + H2O <=> Thioredoxin + CDP (R02024, EC 1.17.4.1). Catalysed by ribonucleoside-diphosphate reductase alpha chain: P344_02225, P344_04435; ribonucleoside-diphosphate reductase beta chain: P344_04445.
6) dCDP <=> dCTP. Reaction R02326. No gene is listed for this step.
7) New starting compound: UDP <=> dUDP. dUDP + Thioredoxin disulfide + H2O <=> Thioredoxin + UDP (R02018, EC 1.17.4.1). Catalysed by ribonucleoside-diphosphate reductase alpha chain: P344_02225, P344_04435; ribonucleoside-diphosphate reductase beta chain: P344_04445.
8) dUDP <=> dUTP. Reaction R02331. No gene is listed for this step.

Adenine ribonucleotide biosynthesis, IMP => ADP,ATP (module M00049, partly present)
1) IMP => N6-(1,2-Dicarboxyethyl)-AMP. GTP + IMP + L-Aspartate <=> GDP + Orthophosphate + N6-(1,2-Dicarboxyethyl)-AMP (R01135, EC 6.3.4.4). Catalysed by adenylosuccinate synthase: P344_01420.
2) N6-(1,2-Dicarboxyethyl)-AMP => AMP. N6-(1,2-Dicarboxyethyl)-AMP <=> Fumarate + AMP (R01083, EC 4.3.2.2). Catalysed by adenylosuccinate lyase: P344_01425.
3) AMP <=> ADP. ATP + AMP <=> 2 ADP (R00127, EC 2.7.4.3). Catalysed by adenylate kinase: P344_01780.
4) ADP <=> ATP. Reaction R00331. No gene is listed for this step.

Pyrimidine ribonucleotide biosynthesis, UMP => UDP/UTP,CDP/CTP (module M00052, partly present)
1) UMP <=> UDP. ATP + UMP <=> ADP + UDP (R00158, EC 2.7.4.22). Catalysed by uridylate kinase: P344_04970.
2) UDP <=> UTP. Reaction R00156. No gene is listed for this step.
3) UTP => CTP. ATP + UTP + Ammonia <=> ADP + Orthophosphate + CTP (R00571, EC 6.3.4.2). Catalysed by CTP synthase: pyrG (P344_01350). Alternatively: ATP + UTP + L-Glutamine + H2O <=> ADP + Orthophosphate + CTP + L-Glutamate (R00573, EC 6.3.4.2). Catalysed by CTP synthase: pyrG.
4) CTP <=> CDP. Reaction R00570. No gene is listed for this step.

Pyrimidine deoxyribonucleotide biosynthesis, UDP => dTTP (module M00938, partly present)
1) UDP <=> dUDP. Reaction R02018 (P344_02225, P344_04435, P344_04445), as in step 7 of module M00053.
2) dUDP <=> dUTP. Reaction R02331. No gene is listed for this step.
3) dUTP => dUMP. Reaction R02100. No gene is listed for this step.
4) dUMP => dTMP. dUMP + 5,10-Methylenetetrahydrofolate <=> Dihydrofolate + dTMP (R02101, EC 2.1.1.45). Catalysed by thymidylate synthase: P344_02575.
5) dTMP => dTDP. ATP + dTMP <=> ADP + dTDP (R02094, EC 2.7.4.9). Catalysed by dTMP kinase: P344_00055.
6) dTDP <=> dTTP. Reaction R02093. No gene is listed for this step.

Further reactions
* Inosine <=> Hypoxanthine. Inosine + Orthophosphate <=> Hypoxanthine + alpha-D-Ribose 1-phosphate (R01863, EC 2.4.2.1). Catalysed by purine-nucleoside phosphorylase: P344_01885.
* Guanosine <=> Guanine. Guanosine + Orthophosphate <=> Guanine + alpha-D-Ribose 1-phosphate (R02147, EC 2.4.2.1). Catalysed by purine-nucleoside phosphorylase: P344_01885.
* Adenine <=> AMP. AMP + Diphosphate <=> Adenine + 5-Phospho-alpha-D-ribose 1-diphosphate (R00190, EC 2.4.2.7). Catalysed by adenine phosphoribosyltransferase: P344_02910.
* Hypoxanthine => IMP. IMP + Diphosphate <=> Hypoxanthine + 5-Phospho-alpha-D-ribose 1-diphosphate (R01132, EC 2.4.2.8). Catalysed by hypoxanthine phosphoribosyltransferase: P344_05485, P344_05910.
* GMP => IMP. IMP + Ammonia + NADP+ <=> GMP + NADPH + H+ (R01134, EC 1.7.1.7). Catalysed by GMP reductase: P344_04605.
* Deoxyguanosine <=> Guanine. Deoxyguanosine + Orthophosphate <=> Guanine + 2-Deoxy-D-ribose 1-phosphate (R01969, EC 2.4.2.1). Catalysed by purine-nucleoside phosphorylase: P344_01885.
* Guanine => GMP. GMP + Diphosphate <=> Guanine + 5-Phospho-alpha-D-ribose 1-diphosphate (R01229, EC 2.4.2.8). Catalysed by hypoxanthine phosphoribosyltransferase: P344_05485, P344_05910.
* dGMP <=> dGDP. ATP + dGMP <=> ADP + dGDP (R02090, EC 2.7.4.8). Catalysed by guanylate kinase: P344_05225.
* Uracil => UMP. UMP + Diphosphate <=> Uracil + 5-Phospho-alpha-D-ribose 1-diphosphate (R00966, EC 2.4.2.9). Catalysed by uracil phosphoribosyltransferase: upp (P344_00560).
* Uridine => UMP. ATP + Uridine <=> ADP + UMP (R00964, EC 2.7.1.48). Catalysed by uridine kinase: P344_03810.
* Uridine => UMP. GTP + Uridine <=> GDP + UMP (R00968, EC 2.7.1.48). Catalysed by uridine kinase: P344_03810.
* Uridine <=> Uracil. Uridine + Orthophosphate <=> Uracil + alpha-D-Ribose 1-phosphate (R01876, EC 2.4.2.2). Catalysed by pyrimidine-nucleoside phosphorylase: deoA (P344_02590).
* Cytidine => CMP. ATP + Cytidine <=> ADP + CMP (R00513, EC 2.7.1.48). Catalysed by uridine kinase: P344_03810.
* CMP <=> CDP. ATP + CMP <=> ADP + CDP (R00512, EC 2.7.4.25). Catalysed by CMP/dCMP kinase: P344_02145.
* Cytidine => CMP. GTP + Cytidine <=> GDP + CMP (R00517, EC 2.7.1.48). Catalysed by uridine kinase: P344_03810.
* Cytidine => Uridine. Cytidine + H2O <=> Uridine + Ammonia (R01878, EC 3.5.4.5). Catalysed by cytidine deaminase: P344_04560.
* Cytidine <=> Cytosine. Cytidine + Orthophosphate <=> Cytosine + alpha-D-Ribose 1-phosphate (R02296, EC 2.4.2.2). Catalysed by pyrimidine-nucleoside phosphorylase: deoA.
* dCMP => dUMP. dCMP + H2O <=> dUMP + Ammonia (R01663, EC 3.5.4.12). Catalysed by dCMP deaminase: P344_04205.
* dUMP => dUDP. ATP + dUMP <=> ADP + dUDP (R02098, EC 2.7.4.9). Catalysed by dTMP kinase: P344_00055.
* Deoxyuridine => dUMP. ATP + Deoxyuridine <=> ADP + dUMP (R02099, EC 2.7.1.21). Catalysed by thymidine kinase: P344_00270.
* Deoxycytidine => dCMP. ATP + Deoxycytidine <=> ADP + dCMP (R01666, EC 2.7.1.74). Catalysed by deoxyadenosine/deoxycytidine kinase: P344_02610.
* dCMP <=> dCDP. ATP + dCMP <=> ADP + dCDP (R01665, EC 2.7.4.25). Catalysed by CMP/dCMP kinase: P344_02145.
* Deoxycytidine => Deoxyuridine. Deoxycytidine + H2O <=> Deoxyuridine + Ammonia (R02485, EC 3.5.4.5). Catalysed by cytidine deaminase: P344_04560.
* Thymidine => dTMP. ATP + Thymidine <=> ADP + dTMP (R01567, EC 2.7.1.21). Catalysed by thymidine kinase: P344_00270.
* Thymidine <=> Thymine. Thymidine + Orthophosphate <=> Thymine + 2-Deoxy-D-ribose 1-phosphate (R01570, EC 2.4.2.2). Catalysed by pyrimidine-nucleoside phosphorylase: deoA.
* Adenosine <=> Adenine. Adenosine + Orthophosphate <=> Adenine + alpha-D-Ribose 1-phosphate (R01561, EC 2.4.2.1). Catalysed by purine-nucleoside phosphorylase: P344_01885.
* Xanthine => Xanthosine 5'-phosphate. Xanthosine 5'-phosphate + Diphosphate <=> Xanthine + 5-Phospho-alpha-D-ribose 1-diphosphate (R02142, EC 2.4.2.8). Catalysed by hypoxanthine phosphoribosyltransferase: P344_05485, P344_05910.
* Xanthosine <=> Xanthine. Xanthosine + Orthophosphate <=> Xanthine + alpha-D-Ribose 1-phosphate (R02297, EC 2.4.2.1). Catalysed by purine-nucleoside phosphorylase: P344_01885.
* XTP => Xanthosine 5'-phosphate. XTP + H2O <=> Xanthosine 5'-phosphate + Diphosphate (R02720, EC 3.6.1.66). Catalysed by XTP/dITP diphosphohydrolase: P344_03935.
* dITP => 2'-Deoxyinosine 5'-phosphate. dITP + H2O <=> 2'-Deoxyinosine 5'-phosphate + Diphosphate (R03531, EC 3.6.1.66). Catalysed by XTP/dITP diphosphohydrolase: P344_03935.
* Deoxyinosine <=> Hypoxanthine. Deoxyinosine + Orthophosphate <=> Hypoxanthine + 2-Deoxy-D-ribose 1-phosphate (R02748, EC 2.4.2.1). Catalysed by purine-nucleoside phosphorylase: P344_01885.
* dAMP <=> dADP. ATP + dAMP <=> ADP + dADP (R01547, EC 2.7.4.3). Catalysed by adenylate kinase: P344_01780.
* Deoxyadenosine => dAMP. ATP + Deoxyadenosine <=> ADP + dAMP (R02089, EC 2.7.1.76). Catalysed by deoxyadenosine/deoxycytidine kinase: P344_02610.
* Deoxyadenosine <=> Adenine. Deoxyadenosine + Orthophosphate <=> Adenine + 2-Deoxy-D-ribose 1-phosphate (R02557, EC 2.4.2.1). Catalysed by purine-nucleoside phosphorylase: P344_01885.
